adenosine ribonucleotides de novo biosynthesis in an organism or community that the file does not name
Subsystem of SRR22360824_bin.10 (ParkinsonLab/Chicken_microbiome), a genome-scale metabolic model of an organism or community that the file does not name. It holds 5 reactions and 3 genes.

- H+ + AMP + ATP <-> 2 ADP in the cytosol. ATP:AMP phosphotransferase (EC 2.7.4.3), encoded by k141_207491_2352_2978.
- GTP + L-Aspartate + IMP -> Phosphate + 2 H+ + GDP + Adenylosuccinate in the cytosol. IMP:L-aspartate ligase (GDP-forming) (EC 6.3.4.4), encoded by k141_132379_1697_423.
- Adenylosuccinate <-> AMP + Fumarate in the cytosol. N6-(1,2-dicarboxyethyl)AMP AMP-lyase (fumarate-forming) (EC 4.3.2.2), encoded by k141_91429_3030_1654.
- SAICAR <-> H+ + Fumarate + AICAR in the cytosol. 1-(5'-Phosphoribosyl)-5-amino-4-(N-succinocarboxamide)-imidazole AMP-lyase (EC 4.3.2.2), encoded by k141_91429_3030_1654.
- H+ + ATP + dAMP <-> ADP + dADP in the cytosol. ATP:dAMP phosphotransferase (EC 2.7.4.3), encoded by k141_207491_2352_2978.

Genes: k141_207491_2352_2978, k141_91429_3030_1654, k141_132379_1697_423